Glycerophospholipid metabolism in Salmonella enterica subsp enterica serovar Montevideo str 80959 06 (part 2 of 2)
Subsystem of AGORA2 Salmonella enterica subsp enterica serovar Montevideo str 80959 06, a genome-scale metabolic model of Salmonella enterica subsp enterica serovar Montevideo str 80959 06, version 2.01. It holds 189 reactions and 27 genes.

- CDP-1,2-dianteisoheptadecanoylglycerol (14-methyl-hexadecanoyl, anteiso-C17) + Glycerol 3-phosphate → CMP + H+ + Phosphatidylglycerophosphate (14-methyl-hexadecanoyl, anteiso-C17) in the cytosol. anteisoheptadecanoyl-CDPdiacylglycerolsn-glycerol-3-phosphate 3-phosphatidyltransferase (EC 2.7.8.5), encoded by SEEM906_RS34775.
- H2O + Phosphatidylglycerophosphate (14-methyl-hexadecanoyl, anteiso-C17) → Phosphatidylglycerol (14-methyl-hexadecanoyl, anteiso-C17) + phosphate in the cytosol. anteisoheptadecanoyl-Phosphatidylglycerophosphate phosphohydrolase (EC 3.1.3.27), encoded by SEEM906_RS40655 or SEEM906_RS41465.
- CDP-1,2-dianteisoheptadecanoylglycerol (14-methyl-hexadecanoyl, anteiso-C17) + L-serine → CMP + H+ + Phosphatidylserine (14-methyl-hexadecanoyl, anteiso-C17) in the cytosol. anteisoheptadecanoyl-CDPdiacylglycerol-serine O-phosphatidyltransferase (EC 2.7.8.8), encoded by SEEM906_RS27370.
- H+ + Phosphatidylserine (14-methyl-hexadecanoyl, anteiso-C17) → CO2 + Phosphatidylethanolamine (14-methyl-hexadecanoyl, anteiso-C17) in the cytosol. anteisoheptadecanoyl-phosphatidylserine decarboxylase (EC 4.1.1.65), encoded by SEEM906_RS28340.
- Glycerol 3-phosphate + H+ + fa1coa,Iso-C14:0 CoA Isotetradecanoyl-CoA → 1-isotetradecanoyl-sn-glycerol 3-phosphate (12-methyl-tridecanoyl, iso-C14) + CoA in the cytosol. isotetradecanoyl-glycerol-3-phosphate O-acyltransferase (EC 2.3.1.15), encoded by SEEM906_RS28905 or (SEEM906_RS23465 and SEEM906_RS26425).
- 1-isotetradecanoyl-sn-glycerol 3-phosphate (12-methyl-tridecanoyl, iso-C14) + fa1coa,Iso-C14:0 CoA Isotetradecanoyl-CoA → CoA + H+ + 1,2-diisotetradecanoyl-sn-glycerol 3-phosphate (12-methyl-tridecanoyl, iso-C14) in the cytosol. isotetradecanoyl-1-acylglycerol-3-phosphate O-acyltransferase (EC 2.3.1.51), encoded by SEEM906_RS23635.
- CTP + H+ + 1,2-diisotetradecanoyl-sn-glycerol 3-phosphate (12-methyl-tridecanoyl, iso-C14) → CDP-1,2-diisotetradecanoylglycerol (12-methyl-tridecanoyl, iso-C14) + Diphosphate in the cytosol. isotetradecanoyl-phosphatidate cytidylyltransferase (EC 2.7.7.41), encoded by SEEM906_RS34310.
- CDP-1,2-diisotetradecanoylglycerol (12-methyl-tridecanoyl, iso-C14) + Glycerol 3-phosphate → CMP + H+ + Phosphatidylglycerophosphate (12-methyltridecanoyl, iso-C14) in the cytosol. isotetradecanoyl-CDPdiacylglycerolsn-glycerol-3-phosphate 3-phosphatidyltransferase (EC 2.7.8.5), encoded by SEEM906_RS34775.
- H2O + Phosphatidylglycerophosphate (12-methyltridecanoyl, iso-C14) → Phosphatidylglycerol (12-methyltridecanoyl, iso-C14) + phosphate in the cytosol. isotetradecanoyl-Phosphatidylglycerophosphate phosphohydrolase (EC 3.1.3.27), encoded by SEEM906_RS40655 or SEEM906_RS41465.
- CDP-1,2-diisotetradecanoylglycerol (12-methyl-tridecanoyl, iso-C14) + L-serine → CMP + H+ + Phosphatidylserine (12-methyl-tridecanoyl, iso-C14) in the cytosol. isotetradecanoyl-CDPdiacylglycerol-serine O-phosphatidyltransferase (EC 2.7.8.8), encoded by SEEM906_RS27370.
- H+ + Phosphatidylserine (12-methyl-tridecanoyl, iso-C14) → CO2 + Phosphatidylethanolamine (12-methyl-tridecanoyl, iso-C14) in the cytosol. isotetradecanoyl-phosphatidylserine decarboxylase (EC 4.1.1.65), encoded by SEEM906_RS28340.
- Glycerol 3-phosphate + H+ + fa3coa,Iso-C15:0 CoA Isopentadecanoyl-CoA → 1-isopentadecanoyl-sn-glycerol 3-phosphate (13-methyl-tetradecanoyl, iso-C15) + CoA in the cytosol. isopentadecanoyl-glycerol-3-phosphate O-acyltransferase (EC 2.3.1.15), encoded by SEEM906_RS28905 or (SEEM906_RS26425 and SEEM906_RS23465).
- 1-isopentadecanoyl-sn-glycerol 3-phosphate (13-methyl-tetradecanoyl, iso-C15) + fa3coa,Iso-C15:0 CoA Isopentadecanoyl-CoA → CoA + H+ + 1,2-diisopentadecanoyl-sn-glycerol 3-phosphate (13-methyl-tetradecanoyl, iso-C15) in the cytosol. isopentadecanoyl-1-acylglycerol-3-phosphate O-acyltransferase (EC 2.3.1.51), encoded by SEEM906_RS23635.
- CTP + H+ + 1,2-diisopentadecanoyl-sn-glycerol 3-phosphate (13-methyl-tetradecanoyl, iso-C15) → CDP-1,2-diisopentadecanoylglycerol (13-methyl-tetradecanoyl, iso-C15) + Diphosphate in the cytosol. isopentadecanoyl-phosphatidate cytidylyltransferase (EC 2.7.7.41), encoded by SEEM906_RS34310.
- CDP-1,2-diisopentadecanoylglycerol (13-methyl-tetradecanoyl, iso-C15) + Glycerol 3-phosphate → CMP + H+ + Phosphatidylglycerophosphate (13-methyltetradecanoyl, iso-C15) in the cytosol. isopentadecanoyl-CDPdiacylglycerolsn-glycerol-3-phosphate 3-phosphatidyltransferase (EC 2.7.8.5), encoded by SEEM906_RS34775.
- H2O + Phosphatidylglycerophosphate (13-methyltetradecanoyl, iso-C15) → Phosphatidylglycerol (13-methyltetradecanoyl, iso-C15) + phosphate in the cytosol. isopentadecanoyl-Phosphatidylglycerophosphate phosphohydrolase (EC 3.1.3.27), encoded by SEEM906_RS40655 or SEEM906_RS41465.
- CDP-1,2-diisopentadecanoylglycerol (13-methyl-tetradecanoyl, iso-C15) + L-serine → CMP + H+ + Phosphatidylserine (13-methyl-tetradecanoyl, iso-C15) in the cytosol. isopentadecanoyl-CDPdiacylglycerol-serine O-phosphatidyltransferase (EC 2.7.8.8), encoded by SEEM906_RS27370.
- H+ + Phosphatidylserine (13-methyl-tetradecanoyl, iso-C15) → CO2 + Phosphatidylethanolamine (13-methyl-tetradecanoyl, iso-C15) in the cytosol. isopentadecanoyl-phosphatidylserine decarboxylase (EC 4.1.1.65), encoded by SEEM906_RS28340.
- Glycerol 3-phosphate + H+ + fa6coa,Iso-C16:0 CoA Isohexadecanoyl-CoA → 1-isohexadecanoyl-sn-glycerol 3-phosphate (14-methyl-pentadecanoyl, iso-C16) + CoA in the cytosol. isohexadecanoyl-glycerol-3-phosphate O-acyltransferase (EC 2.3.1.15), encoded by SEEM906_RS28905 or (SEEM906_RS26425 and SEEM906_RS23465).
- 1-isohexadecanoyl-sn-glycerol 3-phosphate (14-methyl-pentadecanoyl, iso-C16) + fa6coa,Iso-C16:0 CoA Isohexadecanoyl-CoA → CoA + H+ + 1,2-diisohexadecanoyl-sn-glycerol 3-phosphate (14-methyl-pentadecanoyl, iso-C16) in the cytosol. isohexadecanoyl-1-acylglycerol-3-phosphate O-acyltransferase (EC 2.3.1.51), encoded by SEEM906_RS23635.
- CTP + H+ + 1,2-diisohexadecanoyl-sn-glycerol 3-phosphate (14-methyl-pentadecanoyl, iso-C16) → CDP-1,2-diisohexadecanoylglycerol (14-methyl-pentadecanoyl, iso-C16) + Diphosphate in the cytosol. isohexadecanoyl-phosphatidate cytidylyltransferase (EC 2.7.7.41), encoded by SEEM906_RS34310.
- CDP-1,2-diisohexadecanoylglycerol (14-methyl-pentadecanoyl, iso-C16) + Glycerol 3-phosphate → CMP + H+ + Phosphatidylglycerophosphate (14-methylpentadecanoyl, iso-C16) in the cytosol. isohexadecanoyl-CDPdiacylglycerolsn-glycerol-3-phosphate 3-phosphatidyltransferase (EC 2.7.8.5), encoded by SEEM906_RS34775.
- H2O + Phosphatidylglycerophosphate (14-methylpentadecanoyl, iso-C16) → Phosphatidylglycerol (14-methylpentadecanoyl, iso-C16) + phosphate in the cytosol. isohexadecanoyl-Phosphatidylglycerophosphate phosphohydrolase (EC 3.1.3.27), encoded by SEEM906_RS40655 or SEEM906_RS41465.
- CDP-1,2-diisohexadecanoylglycerol (14-methyl-pentadecanoyl, iso-C16) + L-serine → CMP + H+ + Phosphatidylserine (14-methyl-pentadecanoyl, iso-C16) in the cytosol. isohexadecanoyl-CDPdiacylglycerol-serine O-phosphatidyltransferase (EC 2.7.8.8), encoded by SEEM906_RS27370.
- H+ + Phosphatidylserine (14-methyl-pentadecanoyl, iso-C16) → CO2 + Phosphatidylethanolamine (14-methyl-pentadecanoyl, iso-C16) in the cytosol. isohexadecanoyl-phosphatidylserine decarboxylase (EC 4.1.1.65), encoded by SEEM906_RS28340.
- Glycerol 3-phosphate + fa11coa, Iso-C17:0 CoA Isoheptadecanoyl-CoA → 1-isoheptadecanoyl-sn-glycerol 3-phosphate (15-methyl-hexadecanoyl, iso-C17) + CoA in the cytosol. isoheptadecanoyl-glycerol-3-phosphate O-acyltransferase (EC 2.3.1.15), encoded by SEEM906_RS28905 or (SEEM906_RS23465 and SEEM906_RS26425).
- 1-isoheptadecanoyl-sn-glycerol 3-phosphate (15-methyl-hexadecanoyl, iso-C17) + fa11coa, Iso-C17:0 CoA Isoheptadecanoyl-CoA → CoA + 1,2-diisoheptadecanoyl-sn-glycerol 3-phosphate (15-methyl-hexadecanoyl, iso-C17) in the cytosol. isoheptadecanoyl-1-acylglycerol-3-phosphate O-acyltransferase (EC 2.3.1.51), encoded by SEEM906_RS23635.
- CTP + H+ + 1,2-diisoheptadecanoyl-sn-glycerol 3-phosphate (15-methyl-hexadecanoyl, iso-C17) → CDP-1,2-diisoheptadecanoylglycerol (15-methyl-hexadecanoyl, iso-C17) + Diphosphate in the cytosol. isoheptadecanoyl-phosphatidate cytidylyltransferase (EC 2.7.7.41), encoded by SEEM906_RS34310.
- CDP-1,2-diisoheptadecanoylglycerol (15-methyl-hexadecanoyl, iso-C17) + Glycerol 3-phosphate → CMP + H+ + Phosphatidylglycerophosphate (15-methyl-hexadecanoyl, iso-C17) in the cytosol. isoheptadecanoyl-CDPdiacylglycerolsn-glycerol-3-phosphate 3-phosphatidyltransferase (EC 2.7.8.5), encoded by SEEM906_RS34775.
- H2O + Phosphatidylglycerophosphate (15-methyl-hexadecanoyl, iso-C17) → Phosphatidylglycerol (15-methyl-hexadecanoyl, iso-C17) + phosphate in the cytosol. isoheptadecanoyl-Phosphatidylglycerophosphate phosphohydrolase (EC 3.1.3.27), encoded by SEEM906_RS40655 or SEEM906_RS41465.
- CDP-1,2-diisoheptadecanoylglycerol (15-methyl-hexadecanoyl, iso-C17) + L-serine → CMP + H+ + Phosphatidylserine (15-methyl-hexadecanoyl, iso-C17) in the cytosol. isoheptadecanoyl-CDPdiacylglycerol-serine O-phosphatidyltransferase (EC 2.7.8.8), encoded by SEEM906_RS27370.
- H+ + Phosphatidylserine (15-methyl-hexadecanoyl, iso-C17) → CO2 + Phosphatidylethanolamine (15-methyl-hexadecanoyl, iso-C17) in the cytosol. isoheptadecanoyl-phosphatidylserine decarboxylase (EC 4.1.1.65), encoded by SEEM906_RS28340.
- Glycerol 3-phosphate + NAD+ ⇌ Dihydroxyacetone phosphate + H+ + NADH in the cytosol. Glycerol-3-Phosphate Dehydrogenase (NAD) (EC 1.1.1.94), encoded by SEEM906_RS39380.
- Glycerol 3-phosphate + NADP+ → Dihydroxyacetone phosphate + H+ + NADPH in the cytosol. glycerol-3-phosphate dehydrogenase (NADP) (EC 1.1.1.94), encoded by SEEM906_RS39380.
- Glycerol 3-phosphate + Ubiquinone-8 → Dihydroxyacetone phosphate + Ubiquinol-8 in the cytosol. glycerol-3-phosphate dehydrogenase (ubiquinone-8) (EC 1.1.99.5), encoded by SEEM906_RS29715 or (SEEM906_RS31240 and SEEM906_RS31245).
- Glycerol 3-phosphate + Menaquinone 8 → Dihydroxyacetone phosphate + Menaquinol 8 in the cytosol. glycerol-3-phosphate dehydrogenase (menaquinone-8) (EC 1.1.99.5), encoded by SEEM906_RS29715 or (SEEM906_RS31245 and SEEM906_RS31240).
- 2-Demethylmenaquinone 8 + Glycerol 3-phosphate → 2-Demethylmenaquinol 8 + Dihydroxyacetone phosphate in the cytosol. glycerol-3-phosphate dehydrogenase (demethylmenaquinone-8) (EC 1.1.99.5), encoded by SEEM906_RS29715 or (SEEM906_RS31245 and SEEM906_RS31240).
- FAD + Glycerol 3-phosphate → Dihydroxyacetone phosphate + FADH2 in the cytosol. glycerol 3 phosphate dehydrogenase FAD irreversible, encoded by SEEM906_RS31240 or SEEM906_RS29715 or SEEM906_RS31245.
- CDP-1,2-ditetradecanoylglycerol + L-serine → CMP + H+ + phosphatidylserine (ditetradecanoyl, n-C14:0) in the cytosol. Phosphatidylserine syntase (n-C14:0) (EC 2.7.8.8), encoded by SEEM906_RS27370.
- H+ + phosphatidylserine (ditetradecanoyl, n-C14:0) → CO2 + phosphatidylethanolamine (ditetradecanoyl, n-C14:0) in the cytosol. Phosphatidylserine decarboxylase (n-C14:0) (EC 4.1.1.65), encoded by SEEM906_RS28340.
- ATP + CoA + Pimelate → AMP + Pimeloyl-CoA + Diphosphate in the cytosol. 6-carboxyhexanoate-CoA ligase (EC 6.2.1.14), no gene assigned.
- 1,2-Diacyl-sn-glycerol (didodecanoyl, n-C12:0) + ATP → ADP + H+ + 1,2-didodecanoyl-sn-glycerol 3-phosphate in the cytosol. diacylglycerol kinase (n-C12:0) (EC 2.7.1.107), encoded by SEEM906_RS28900.
- 1,2-Diacyl-sn-glycerol (ditetradecanoyl, n-C14:0) + ATP → ADP + H+ + 1,2-ditetradecanoyl-sn-glycerol 3-phosphate in the cytosol. diacylglycerol kinase (n-C14:0) (EC 2.7.1.107), encoded by SEEM906_RS28900.
- 1,2-Diacyl-sn-glycerol (ditetradec-7-enoyl, n-C14:1) + ATP → ADP + H+ + 1,2-ditetradec-7-enoyl-sn-glycerol 3-phosphate in the cytosol. diacylglycerol kinase (n-C14:1) (EC 2.7.1.107), encoded by SEEM906_RS28900.
- 1,2-Diacyl-sn-glycerol (dihexadecanoyl, n-C16:0) + ATP → ADP + H+ + 1,2-dihexadecanoyl-sn-glycerol 3-phosphate in the cytosol. diacylglycerol kinase (n-C16:0) (EC 2.7.1.107), encoded by SEEM906_RS28900.
- 1,2-Diacyl-sn-glycerol (dihexadec-9-enoyl, n-C16:1) + ATP → ADP + H+ + 1,2-dihexadec-9-enoyl-sn-glycerol 3-phosphate in the cytosol. diacylglycerol kinase (n-C16:1) (EC 2.7.1.107), encoded by SEEM906_RS28900.
- 1,2-Diacyl-sn-glycerol (dioctadecanoyl, n-C18:0) + ATP → ADP + H+ + 1,2-dioctadecanoyl-sn-glycerol 3-phosphate in the cytosol. diacylglycerol kinase (n-C18:0) (EC 2.7.1.107), encoded by SEEM906_RS28900.
- 1,2-Diacyl-sn-glycerol (dioctadec-11-enoyl, n-C18:1) + ATP → ADP + H+ + 1,2-dioctadec-11-enoyl-sn-glycerol 3-phosphate in the cytosol. diacylglycerol kinase (n-C18:1) (EC 2.7.1.107), encoded by SEEM906_RS28900.
- sn-Glycero-3-phosphocholine + H2O → Choline + Glycerol 3-phosphate + H+ in the cytosol. Glycerophosphodiester Phosphodiesterase (Glycerophosphocholine) (EC 3.1.4.2, 3.1.4.46), encoded by SEEM906_RS29580 or SEEM906_RS31255.
- 1,2-Dianteisoheptadecanoyl-sn-glycerol + ATP → ADP + H+ + 1,2-dianteisoheptadecanoyl-sn-glycerol 3-phosphate (14-methyl-hexadecanoyl, anteiso-C17) in the cytosol. anteisoheptadecanoyl-Diacylglycerol kinase (EC 2.7.1.107), encoded by SEEM906_RS28900.
- 1,2-Dianteisopentadecanoyl-sn-glycerol + ATP → ADP + H+ + 1,2-dianteisopentadecanoyl-sn-glycerol 3-phosphate (12-methyl-tetradecanoyl, anteiso-C15) in the cytosol. anteisopentadecanoyl-Diacylglycerol kinase (EC 2.7.1.107), encoded by SEEM906_RS28900.
- 1,2-Diisoheptadecanoyl-sn-glycerol + ATP → ADP + H+ + 1,2-diisoheptadecanoyl-sn-glycerol 3-phosphate (15-methyl-hexadecanoyl, iso-C17) in the cytosol. isoheptadecanoyl-Diacylglycerol kinase (EC 2.7.1.107), encoded by SEEM906_RS28900.
- 1,2-Diisohexadecanoyl-sn-glycerol + ATP → ADP + H+ + 1,2-diisohexadecanoyl-sn-glycerol 3-phosphate (14-methyl-pentadecanoyl, iso-C16) in the cytosol. isohexadecanoyl-Diacylglycerol kinase (EC 2.7.1.107), encoded by SEEM906_RS28900.
- 1,2-Diisopentadecanoyl-sn-glycerol + ATP → ADP + H+ + 1,2-diisopentadecanoyl-sn-glycerol 3-phosphate (13-methyl-tetradecanoyl, iso-C15) in the cytosol. isopentadecanoyl-Diacylglycerol kinase (EC 2.7.1.107), encoded by SEEM906_RS28900.
- 1,2-Diisotetradecanoyl-sn-glycerol + ATP → ADP + H+ + 1,2-diisotetradecanoyl-sn-glycerol 3-phosphate (12-methyl-tridecanoyl, iso-C14) in the cytosol. isotetradecanoyl-Diacylglycerol kinase (EC 2.7.1.107), encoded by SEEM906_RS28900.
- 1-Acyl-sn-glycero-3-phosphoethanolamine (n-C12:0) + H2O → laurate + sn-Glycero-3-phosphoethanolamine + H+ in the cytosol. Lysophospholipase L1 (2-acylglycerophosphoethanolamine, n-C12:0) (EC 3.1.1.5), encoded by SEEM906_RS44600.
- sn-Glycero-3-phosphoethanolamine + H2O → Ethanolamine + Glycerol 3-phosphate + H+ in the cytosol. Glycerophosphodiester phosphodiesterase (Glycerophosphoethanolamine) (EC 3.1.4.46), encoded by SEEM906_RS29580 or SEEM906_RS31255.
- 1-Acyl-sn-glycero-3-phosphoethanolamine (n-C14:0) + H2O → sn-Glycero-3-phosphoethanolamine + H+ + tetradecanoate (n-C14:0) in the cytosol. Lysophospholipase L1 (2-acylglycerophosphoethanolamine, n-C14:0) (EC 3.1.1.5), encoded by SEEM906_RS44600.
- 1-Acyl-sn-glycero-3-phosphoethanolamine (n-C14:1) + H2O → sn-Glycero-3-phosphoethanolamine + H+ + tetradecenoate (n-C14:1) in the cytosol. Lysophospholipase L1 (2-acylglycerophosphoethanolamine, n-C14:1) (EC 3.1.1.5), encoded by SEEM906_RS44600.
- 1-Acyl-sn-glycero-3-phosphoethanolamine (n-C16:0) + H2O → sn-Glycero-3-phosphoethanolamine + H+ + Hexadecanoate (n-C16:0) in the cytosol. Lysophospholipase L1 (2-acylglycerophosphoethanolamine, n-C16:0) (EC 3.1.1.5), encoded by SEEM906_RS44600.
- 1-Acyl-sn-glycero-3-phosphoethanolamine (n-C16:1) + H2O → sn-Glycero-3-phosphoethanolamine + H+ + Hexadecenoate (n-C16:1) in the cytosol. Lysophospholipase L1 (2-acylglycerophosphoethanolamine, n-C16:1) (EC 3.1.1.5), encoded by SEEM906_RS44600.
- 1-Acyl-sn-glycero-3-phosphoethanolamine (n-C18:0) + H2O → sn-Glycero-3-phosphoethanolamine + H+ + octadecanoate (n-C18:0) in the cytosol. Lysophospholipase L1 (2-acylglycerophosphoethanolamine, n-C18:0) (EC 3.1.1.5), encoded by SEEM906_RS44600.
- 1-Acyl-sn-glycero-3-phosphoethanolamine (n-C18:1) + H2O → sn-Glycero-3-phosphoethanolamine + H+ + octadecenoate (n-C18:1) in the cytosol. Lysophospholipase L1 (2-acylglycerophosphoethanolamine, n-C18:1) (EC 3.1.1.5), encoded by SEEM906_RS44600.
- 1-Acyl-sn-glycero-3-phosphoglycerol (n-C12:0) + H2O → laurate + Glycerophosphoglycerol + H+ in the cytosol. Lysophospholipase L1 (2-acylglycerophosphoglycerol, n-C12:0) (EC 3.1.1.5), encoded by SEEM906_RS44600.
- Glycerophosphoglycerol + H2O → Glycerol 3-phosphate + Glycerol + H+ in the cytosol. Glycerophosphodiester phosphodiesterase (Glycerophosphoglycerol) (EC 3.1.4.46), encoded by SEEM906_RS29580 or SEEM906_RS31255.
- 1-Acyl-sn-glycero-3-phosphoglycerol (n-C14:0) + H2O → Glycerophosphoglycerol + H+ + tetradecanoate (n-C14:0) in the cytosol. Lysophospholipase L1 (2-acylglycerophosphoglycerol, n-C14:0) (EC 3.1.1.5), encoded by SEEM906_RS44600.
- 1-Acyl-sn-glycero-3-phosphoglycerol (n-C14:1) + H2O → Glycerophosphoglycerol + H+ + tetradecenoate (n-C14:1) in the cytosol. Lysophospholipase L1 (2-acylglycerophosphoglycerol, n-C14:1) (EC 3.1.1.5), encoded by SEEM906_RS44600.
- 1-Acyl-sn-glycero-3-phosphoglycerol (n-C16:0) + H2O → Glycerophosphoglycerol + H+ + Hexadecanoate (n-C16:0) in the cytosol. Lysophospholipase L1 (2-acylglycerophosphoglycerol, n-C16:0) (EC 3.1.1.5), encoded by SEEM906_RS44600.
- 1-Acyl-sn-glycero-3-phosphoglycerol (n-C16:1) + H2O → Glycerophosphoglycerol + H+ + Hexadecenoate (n-C16:1) in the cytosol. Lysophospholipase L1 (2-acylglycerophosphoglycerol, n-C16:1) (EC 3.1.1.5), encoded by SEEM906_RS44600.
- 1-Acyl-sn-glycero-3-phosphoglycerol (n-C18:0) + H2O → Glycerophosphoglycerol + H+ + octadecanoate (n-C18:0) in the cytosol. Lysophospholipase L1 (2-acylglycerophosphoglycerol, n-C18:0) (EC 3.1.1.5), encoded by SEEM906_RS44600.
- 1-Acyl-sn-glycero-3-phosphoglycerol (n-C18:1) + H2O → Glycerophosphoglycerol + H+ + octadecenoate (n-C18:1) in the cytosol. Lysophospholipase L1 (2-acylglycerophosphoglycerol, n-C18:1) (EC 3.1.1.5), encoded by SEEM906_RS44600.
- 2-dodecanoyl-sn-glycerol 3-phosphate + H2O → laurate + Glycerol 3-phosphate + 2 H+ in the cytosol. Lysophospholipase L2 (2-acylglycerophosphotidate, n-C12:0) (EC 3.1.1.5), encoded by SEEM906_RS44600.
- 2-tetradecanoyl-sn-glycerol 3-phosphate + H2O → Glycerol 3-phosphate + 2 H+ + tetradecanoate (n-C14:0) in the cytosol. Lysophospholipase L2 (2-acylglycerophosphotidate, n-C14:0) (EC 3.1.1.5), encoded by SEEM906_RS44600.
- 2-tetradec-7-enoyl-sn-glycerol 3-phosphate + H2O → Glycerol 3-phosphate + 2 H+ + tetradecenoate (n-C14:1) in the cytosol. Lysophospholipase L2 (2-acylglycerophosphotidate, n-C14:1) (EC 3.1.1.5), encoded by SEEM906_RS44600.
- 2-hexadecanoyl-sn-glycerol 3-phosphate + H2O → Glycerol 3-phosphate + 2 H+ + Hexadecanoate (n-C16:0) in the cytosol. Lysophospholipase L2 (2-acylglycerophosphotidate, n-C16:0) (EC 3.1.1.5), encoded by SEEM906_RS44600.
- 2-hexadec-9-enoyl-sn-glycerol 3-phosphate + H2O → Glycerol 3-phosphate + 2 H+ + Hexadecenoate (n-C16:1) in the cytosol. Lysophospholipase L2 (2-acylglycerophosphotidate, n-C16:1) (EC 3.1.1.5), encoded by SEEM906_RS44600.
- 2-octadecanoyl-sn-glycerol 3-phosphate + H2O → Glycerol 3-phosphate + 2 H+ + octadecanoate (n-C18:0) in the cytosol. Lysophospholipase L2 (2-acylglycerophosphotidate, n-C18:0) (EC 3.1.1.5), encoded by SEEM906_RS44600.
- 2-octadec-11-enoyl-sn-glycerol 3-phosphate + H2O → Glycerol 3-phosphate + 2 H+ + octadecenoate (n-C18:1) in the cytosol. Lysophospholipase L2 (2-acylglycerophosphotidate, n-C18:1) (EC 3.1.1.5), encoded by SEEM906_RS44600.
- 2-Acyl-sn-glycero-3-phosphoethanolamine (n-C12:0) + H2O → laurate + sn-Glycero-3-phosphoethanolamine + H+ in the cytosol. Lysophospholipase L2 (2-acylglycerophosphoethanolamine, n-C12:0) (EC 3.1.1.5), encoded by SEEM906_RS44600.
- 2-Acyl-sn-glycero-3-phosphoethanolamine (n-C14:0) + H2O → sn-Glycero-3-phosphoethanolamine + H+ + tetradecanoate (n-C14:0) in the cytosol. Lysophospholipase L2 (2-acylglycerophosphoethanolamine, n-C14:0) (EC 3.1.1.5), encoded by SEEM906_RS44600.
- 2-Acyl-sn-glycero-3-phosphoethanolamine (n-C14:1) + H2O → sn-Glycero-3-phosphoethanolamine + H+ + tetradecenoate (n-C14:1) in the cytosol. Lysophospholipase L2 (2-acylglycerophosphoethanolamine, n-C14:1) (EC 3.1.1.5), encoded by SEEM906_RS44600.
- 2-Acyl-sn-glycero-3-phosphoethanolamine (n-C16:0) + H2O → sn-Glycero-3-phosphoethanolamine + H+ + Hexadecanoate (n-C16:0) in the cytosol. Lysophospholipase L2 (2-acylglycerophosphoethanolamine, n-C16:0) (EC 3.1.1.5), encoded by SEEM906_RS44600.
- 2-Acyl-sn-glycero-3-phosphoethanolamine (n-C16:1) + H2O → sn-Glycero-3-phosphoethanolamine + H+ + Hexadecenoate (n-C16:1) in the cytosol. Lysophospholipase L2 (2-acylglycerophosphoethanolamine, n-C16:1) (EC 3.1.1.5), encoded by SEEM906_RS44600.
- 2-Acyl-sn-glycero-3-phosphoethanolamine (n-C18:0) + H2O → sn-Glycero-3-phosphoethanolamine + H+ + octadecanoate (n-C18:0) in the cytosol. Lysophospholipase L2 (2-acylglycerophosphoethanolamine, n-C18:0) (EC 3.1.1.5), encoded by SEEM906_RS44600.
- 2-Acyl-sn-glycero-3-phosphoethanolamine (n-C18:1) + H2O → sn-Glycero-3-phosphoethanolamine + H+ + octadecenoate (n-C18:1) in the cytosol. Lysophospholipase L2 (2-acylglycerophosphoethanolamine, n-C18:1) (EC 3.1.1.5), encoded by SEEM906_RS44600.
- 2-Acyl-sn-glycero-3-phosphoglycerol (n-C12:0) + H2O → laurate + Glycerophosphoglycerol + H+ in the cytosol. Lysophospholipase L2 (2-acylglycerophosphoglycerol, n-C12:0) (EC 3.1.1.5), encoded by SEEM906_RS44600.
- 2-Acyl-sn-glycero-3-phosphoglycerol (n-C14:0) + H2O → Glycerophosphoglycerol + H+ + tetradecanoate (n-C14:0) in the cytosol. Lysophospholipase L2 (2-acylglycerophosphoglycerol, n-C14:0) (EC 3.1.1.5), encoded by SEEM906_RS44600.
- 2-Acyl-sn-glycero-3-phosphoglycerol (n-C14:1) + H2O → Glycerophosphoglycerol + H+ + tetradecenoate (n-C14:1) in the cytosol. Lysophospholipase L2 (2-acylglycerophosphoglycerol, n-C14:1) (EC 3.1.1.5), encoded by SEEM906_RS44600.
- 2-Acyl-sn-glycero-3-phosphoglycerol (n-C16:0) + H2O → Glycerophosphoglycerol + H+ + Hexadecanoate (n-C16:0) in the cytosol. Lysophospholipase L2 (2-acylglycerophosphoglycerol, n-C16:0) (EC 3.1.1.5), encoded by SEEM906_RS44600.
- 2-Acyl-sn-glycero-3-phosphoglycerol (n-C16:1) + H2O → Glycerophosphoglycerol + H+ + Hexadecenoate (n-C16:1) in the cytosol. Lysophospholipase L2 (2-acylglycerophosphoglycerol, n-C16:1) (EC 3.1.1.5), encoded by SEEM906_RS44600.
- 2-Acyl-sn-glycero-3-phosphoglycerol (n-C18:0) + H2O → Glycerophosphoglycerol + H+ + octadecanoate (n-C18:0) in the cytosol. Lysophospholipase L2 (2-acylglycerophosphoglycerol, n-C18:0) (EC 3.1.1.5), encoded by SEEM906_RS44600.
- 2-Acyl-sn-glycero-3-phosphoglycerol (n-C18:1) + H2O → Glycerophosphoglycerol + H+ + octadecenoate (n-C18:1) in the cytosol. Lysophospholipase L2 (2-acylglycerophosphoglycerol, n-C18:1) (EC 3.1.1.5), encoded by SEEM906_RS44600.